One subsystem of SRR9219851.asm1 (Gibbons-Lab/2021_microbiome_course_data), a genome-scale metabolic model of an organism or community that the file does not name: 3 reactions and 7 genes.
The model file names no subsystems; reactions are grouped by the subsystem or pathway that their identifiers have in BiGG, VMH, KEGG or MetaCyc, so a group may be only a fragment of its pathway.

1. Acid phosphatase (FMN), EC 3.1.3.102, 3.1.3.2
   FMN C17H19N4O9P + H2O -> Phosphate + Riboflavin C17H20N4O6  (cytosol)
   Genes: k141_109_46 or k141_174_91 or k141_185_3 or k141_315_33

2. GTP cyclohydrolase II
   GTP + 3 H2O -> 2 5 Diamino 6 hydroxy 4 5 phosphoribosylamino pyrimidine + Formate + 2 H+ + Diphosphate  (cytosol)
   Genes: k141_287_23 or k141_41_32

3. Diaminohydroxyphosphoribosylaminopyrimidine deaminase
   2 5 Diamino 6 hydroxy 4 5 phosphoribosylamino pyrimidine + H2O + H+ -> 5-Amino-6-(5'-phosphoribosylamino)uracil + Ammonium  (cytosol)
   Genes: k141_322_23

Subsystem: Riboflavin metabolism